# Methane metabolism - Chlamydia psittaci CP3
KEGG pathway cpsc00680
Organism: Chlamydia psittaci CP3 (Prokaryotes > Bacteria > Chlamydiota > Chlamydia)
The steps and any description are KEGG's general ones. This genome's genes are matched to them by orthology.
Class: Metabolism > Energy metabolism

Methane is metabolized principally by methanotrophs and methanogens in the global carbon cycle. Methanotrophs consume methane as the only source of carbon, while methanogens produce methane as a metabolic byproduct. Methylotrophs, which are microorganisms that can obtain energy for growth by oxidizing one-carbon compounds, such as methanol and methane, are situated between methanotrophs and methanogens. Methanogens can obtain energy for growth by converting a limited number of substrates to methane under anaerobic conditions. Three types of methanogenic pathways are known: CO2 to methane, methanol to methane, and acetate to methane. Methanogens use 2-mercaptoethanesulfonate (CoM; coenzyme M) as the terminal methyl carrier in methanogenesis and have four enzymes for CoM biosynthesis. Coenzyme B-Coenzyme M heterodisulfide reductase (Hdr), requiring for the final reaction steps of methanogenic pathway, is divided into two types: cytoplasmic HdrABC in most methanogens and membrane-bound HdrED in Methanosarcina species. In methanotrophs and methyltrophs methane is oxidized to form formaldehyde, which is at the diverging point for further oxidation to CO2 for energy source and assimilation for biosynthesis. There are three pathways that convert formaldehyde to C2 or C3 compounds: serine pathway, ribulose monophosphate pathway, and xylulose monophosphate pathway. The first two pathways are found in prokaryotes and the third is found in yeast. As a special case of methylotrophs, various amines can be used as carbon sources in trimethylamine metabolism.

Reactions:
- Glycine => L-Serine. 5,10-Methylenetetrahydrofolate + Glycine + H2O <=> Tetrahydrofolate + L-Serine (R00945, EC 2.1.2.1). Catalysed by glycine hydroxymethyltransferase: glyA (B711_0260).
- 2-Phospho-D-glycerate <=> Phosphoenolpyruvate. 2-Phospho-D-glycerate <=> Phosphoenolpyruvate + H2O (R00658, EC 4.2.1.11). Catalysed by enolase 1/2/3: eno (B711_1100).
- Oxaloacetate => (S)-Malate. (S)-Malate + NAD+ <=> Oxaloacetate + NADH + H+ (R00342, EC 1.1.1.37). Catalysed by malate dehydrogenase: mdh (B711_0843).
- (2R)-3-Sulfolactate => 3-Sulfopyruvate. (2R)-3-Sulfolactate + NAD+ <=> 3-Sulfopyruvate + NADH + H+ (R07136, EC 1.1.1.37). Catalysed by malate dehydrogenase: mdh.
- Glycerone phosphate <=> D-Fructose 1,6-bisphosphate. D-Fructose 1,6-bisphosphate <=> Glycerone phosphate + D-Glyceraldehyde 3-phosphate (R01068, EC 4.1.2.13). Catalysed by fructose-bisphosphate aldolase, class I: B711_0576.
- D-Fructose 6-phosphate => D-Fructose 1,6-bisphosphate. ATP + D-Fructose 6-phosphate <=> ADP + D-Fructose 1,6-bisphosphate (R00756, EC 2.7.1.11). Catalysed by 6-phosphofructokinase 1: B711_0702.
- L-Serine => 5,10-Methylenetetrahydromethanopterin. L-Serine + 5,6,7,8-Tetrahydromethanopterin <=> 5,10-Methylenetetrahydromethanopterin + Glycine + H2O (R09099, EC 2.1.2.1). Catalysed by glycine hydroxymethyltransferase: glyA.
- 2-Phospho-D-glycerate <=> 3-Phospho-D-glycerate (R01518, EC 5.4.2.11). Catalysed by 2,3-bisphosphoglycerate-dependent phosphoglycerate mutase: gpm1 (B711_1031).
